One subsystem of AGORA2 Enterococcus faecalis 19116, a genome-scale metabolic model of Enterococcus faecalis 19116, version 2.01: 17 reactions and 22 genes.

- Acetaldehyde + CoA + NAD+ <=> Acetyl-CoA + H+ + NADH in the cytosol. acetaldehyde dehydrogenase (acetylating) (EC 1.2.1.10), encoded by Q9K_RS17700 or Q9K_RS11035.
- Acetyl-CoA + Carboxybiotin-carboxyl-carrier protein => Holocarboxylase (biotin covalent bound to Lys residue of apoC) + Malonyl-CoA in the cytosol. Acetyl-CoA:carbon-dioxide ligase (ADP-forming) (EC 6.4.1.2), encoded by Q9K_RS08135 and Q9K_RS08140.
- Acetyl-CoA + CO2 + Reduced ferredoxin <=> CoA + Oxidized ferredoxin + H+ + Pyruvate in the cytosol. Pyruvate-flavodoxin oxidoreductase (EC 1.2.7.-) (EC 1.2.7.1), encoded by Q9K_RS06930 or Q9K_RS05660.
- CoA + Pyruvate => Acetyl-CoA + Formate in the cytosol. pyruvate formate lyase (EC 2.3.1.54), encoded by Q9K_RS17645 or Q9K_RS17640.
- Acetyl-CoA + phosphate <=> Acetyl phosphate + CoA in the cytosol. phosphotransacetylase (EC 2.3.1.8), encoded by Q9K_RS11295.
- Acetate + ATP <=> Acetyl phosphate + ADP in the cytosol. acetate kinase (EC 2.7.2.1), encoded by Q9K_RS04790.
- D-Glyceraldehyde + H+ + NADH <=> Glycerol + NAD+ in the cytosol. alcohol dehydrogenase (glycerol) (EC 1.1.1.1), encoded by Q9K_RS17745 or Q9K_RS11035.
- butanol + NAD+ <=> Butanal + H+ + NADH in the cytosol. alcohol dehydrogenase (butanol) (EC 1.1.1.-), encoded by unknown gene and Q9K_RS14300.
- glycerone + Phosphoenolpyruvate => Dihydroxyacetone phosphate + Pyruvate in the cytosol. Dihydroxyacetone phosphotransferase (EC 2.7.1.121), encoded by Q9K_RS16745 or Q9K_RS16745 or Q9K_RS16755 or Q9K_RS16750.
- Dihydroxyacetone phosphate => methylglyoxal + phosphate in the cytosol. Methylglyoxal Synthase (EC 4.2.3.3), encoded by Q9K_RS11230.
- Reduced glutathione + methylglyoxal => (R)-S-lactoylglutathionate(1-) in the cytosol. Lactoylglutathione Lyase (EC 4.4.1.5), encoded by Q9K_RS15660.
- H2O + (R)-S-lactoylglutathionate(1-) => Reduced glutathione + H+ + D-lactate in the cytosol. Hydroxyacylglutathione Hydrolase (EC 3.1.2.6), encoded by Q9K_RS06505.
- H2O + (S)-lactaldehyde + NAD+ => 2 H+ + L-lactate + NADH in the cytosol. Lactaldehyde Dehydrogenase (EC 1.2.1.22), encoded by Q9K_RS14020.
- 2 Ferricytochrome c + L-lactate => 2 Ferrocytochrome C + 2 H+ + Pyruvate in the cytosol. L-Lactate dehydrogenase, irreversible, encoded by Q9K_RS14015 or Q9K_RS09840.
- L-lactate + Ubiquinone-8 => Pyruvate + Ubiquinol-8 in the cytosol. L-Lactate dehydrogenase (ubiquinone) (EC 1.1.2.3), encoded by Q9K_RS14015 or Q9K_RS09840.
- L-lactate + Menaquinone 8 => Menaquinol 8 + Pyruvate in the cytosol. L-Lactate dehydrogenase (menaquinone) (EC 1.1.2.3), encoded by Q9K_RS14015 or Q9K_RS09840.
- L-malate + NADP+ => CO2 + NADPH + Pyruvate in the cytosol. Malic Enzyme (NADP) (EC 1.1.1.40), encoded by Q9K_RS15985.

Genes: Q9K_RS17700, Q9K_RS11035, Q9K_RS08135, Q9K_RS08140, Q9K_RS04790, Q9K_RS17745, Q9K_RS14300, Q9K_RS16745, Q9K_RS16755, Q9K_RS16750, Q9K_RS06505, Q9K_RS14020, Q9K_RS15660, Q9K_RS14015, Q9K_RS09840, Q9K_RS15985, Q9K_RS11230, Q9K_RS17645, Q9K_RS17640, Q9K_RS06930, Q9K_RS05660, Q9K_RS11295

Subsystem: Pyruvate metabolism